One subsystem of EMBL GEMs Leptotrichia goodfellowii DSM 19756, a genome-scale metabolic model of Leptotrichia goodfellowii DSM 19756: 83 reactions and 69 genes.
The model file names no subsystems; reactions are grouped by the subsystem or pathway that their identifiers have in BiGG, VMH, KEGG or MetaCyc, so a group may be only a fragment of its pathway.

reaction | equation | compartment | EC | gene rule | PMID
5-dehydro-D-gluconate reductase | 5-Dehydro-D-gluconate + H+ + NADPH <=> D-Gluconate + NADP+ | cytosol | 1.1.1.69 | WP_026737837.1 | -
Arabinose-5-phosphate isomerase | D-Ribulose 5-phosphate <=> D-Arabinose 5-phosphate | cytosol | 5.3.1.13 | WP_026737803.1 | -
Alpha-amylase | 1,4-alpha-D-glucan => Maltohexaose | cytosol | - | WP_026738164.1 | -
Amylomaltase (maltohexaose) | Maltose + Maltohexaose => D-Glucose + Maltoheptaose | cytosol | 2.4.1.25 | WP_026737950.1 | -
Xylose isomerase | D-Glucose <=> D-Fructose | cytosol | 5.3.1.5 | WP_006808250.1 | -
Hexokinase (D-fructose:ATP) | ATP + D-Fructose => ADP + D-Fructose 6-phosphate + H+ | cytosol | 2.7.1.4 | WP_026738151.1 | -
Allulose 6-phosphate epimerase | Allulose 6-phosphate <=> D-Fructose 6-phosphate | cytosol | 5.1.3, 5.1.3.- | WP_026736947.1 | -
Mannose-6-phosphate isomerase | D-Mannose 6-phosphate <=> D-Fructose 6-phosphate | cytosol | 5.3.1.8 | WP_026738363.1 or WP_036056214.1 | -
Maltodextrin glucosidase (maltoheptaose) | H2O + Maltoheptaose => D-Glucose + Maltohexaose | cytosol | 3.2.1.20 | WP_026736819.1 or WP_026737613.1 | -
Maltodextrin glucosidase (maltohexaose) | H2O + Maltohexaose => D-Glucose + Maltopentaose | cytosol | 3.2.1.20 | WP_026736819.1 or WP_026737613.1 | -
Amylomaltase (maltopentaose) | Maltose + Maltopentaose => D-Glucose + Maltohexaose | cytosol | 2.4.1.25 | WP_026737950.1 | -
Maltodextrin glucosidase (maltopentaose) | H2O + Maltopentaose => D-Glucose + Maltotetraose | cytosol | 3.2.1.74 | WP_026736819.1 or WP_026737613.1 | -
Amylomaltase (maltotetraose) | Maltose + Maltotetraose => D-Glucose + Maltopentaose | cytosol | 2.4.1.25 | WP_026737950.1 | -
Maltodextrin glucosidase (maltotetraose) | H2O + Maltotetraose => D-Glucose + Maltotriose | cytosol | - | WP_026736819.1 or WP_026737613.1 | -
Amylomaltase (maltotriose) | Maltose + Maltotriose => D-Glucose + Maltotetraose | cytosol | 2.4.1.25 | WP_026737950.1 | -
Maltodextrin glucosidase (maltotriose) | H2O + Maltotriose => D-Glucose + Maltose | cytosol | 3.2.1.20 | WP_026736819.1 or WP_026737613.1 | -
Maltose trehalose isomerase | Trehalose <=> Maltose | cytosol | 5.4.99.16 | - | -
Arbutin 6-phosphate glucohydrolase | Arbutin 6-phosphate + H2O => D-Glucose 6-phosphate + Hydroquinone | cytosol | 3.2.1.86 | WP_026737070.1 or WP_026737860.1 | -
Phosphoglucomutase | D-Glucose 1-phosphate <=> D-Glucose 6-phosphate | cytosol | 5.4.2.5 | WP_026737333.1 or WP_026738021.1 | -
N-acetylmuramate 6-phosphate hydrolase | N-acetylmuramate 6-phosphate + H2O => N-Acetyl-D-glucosamine 6-phosphate + D-Lactate | cytosol | 4.2.1.126 | WP_036056064.1 | -
N-acetylglucosamine-6-phosphate deacetylase | N-Acetyl-D-glucosamine 6-phosphate + H2O => Acetate + D-Glucosamine 6-phosphate | cytosol | 3.5.1.25 | WP_006806514.1 | -
Glucosamine-6-phosphate deaminase | D-Glucosamine 6-phosphate + H2O => D-Fructose 6-phosphate + Ammonium | cytosol | 3.5.99.6 | WP_026736928.1 or WP_026737851.1 | -
N-acetylmannosamine 6-phosphate epimerase | N-Acetyl-D-mannosamine 6-phosphate <=> N-Acetyl-D-glucosamine 6-phosphate | cytosol | 5.1.3.9 | WP_026737976.1 | -
N-Acetylneuraminate lyase | N-Acetylneuraminate => N-Acetyl-D-mannosamine + Pyruvate | cytosol | 4.1.3.3 | WP_026737984.1 | -
Alcohol dehydrogenase (butanol) | NAD+ + Butanol <=> Butanal + H+ + NADH | cytosol | 1.1.1, 1.1.1.- | WP_026738236.1 | -
Butyraldehyde:ferredoxin oxidoreductase | Butanal + H2O + Ferredoxin (oxidized form 4:2) <=> Butyrate (n-C4:0) + 3 H+ + Ferredoxin (reduced form 4:2) | cytosol | - | - | -
Pyruvate synthase | 2-Oxobutanoate + CoA + Ferredoxin (oxidized form 4:2) <=> CO2 + H+ + Propanoyl-CoA + Ferredoxin (reduced form 4:2) | cytosol | - | - | -
Phosphate acetyltransferase | Phosphate + Propanoyl-CoA => CoA + Propanoyl phosphate | cytosol | 2.3.1.8 | WP_026738238.1 | -
Propionate kinase | ADP + Propanoyl phosphate <=> ATP + Propionate (n-C3:0) | cytosol | 2.7.2.15 | WP_006806884.1 | -
Acetate-CoA ligase (ADP-forming) | ATP + CoA + Propionate (n-C3:0) => ADP + Phosphate + Propanoyl-CoA | cytosol | 6.2.1.13 | - | -
Aldehyde dehydrogenase (propanal, NADP) | H2O + NADP+ + Propanal => 2 H+ + NADPH + Propionate (n-C3:0) | cytosol | - | WP_026737629.1 | -
Allose kinase | D-Allose + ATP => ADP + D-Allose 6-phosphate + H+ | cytosol | 2.7.1.55 | WP_026736948.1 | -
Allose 6-phosphate isomerase | D-Allose 6-phosphate <=> Allulose 6-phosphate | cytosol | 5.3.1.6 | WP_006808283.1 | -
Allantoate amidohydrolase | Allantoate + 2 H+ + 2 H2O => CO2 + 2 Ammonium + (-)-Ureidoglycolate | cytosol | 3.5.3.9 | - | -
Ureidoglycolate dehydrogenase | NAD+ + (-)-Ureidoglycolate => H+ + NADH + Oxalureate | cytosol | 1.1.1.350 | WP_006807464.1 | -
L-fucose isomerase | D Arabinose <=> D-Ribulose | cytosol | 5.3.1.3 | WP_026737301.1 | -
Arginine deiminase | L-Arginine + H2O => L-Citrulline + Ammonium | cytosol | 3.5.3.6 | WP_026737708.1 | -
L-ascorbate 6-phosphate lactonase | L-ascorbate-6-phosphate + H2O => 3-keto-L-gulonate-6-phosphate + H+ | cytosol | 3.1.1.- | WP_026737207.1 | -
3-keto-L-gulonate 6-phosphate decarboxylase | 3-keto-L-gulonate-6-phosphate + H+ => CO2 + L-Xylulose 5-phosphate | cytosol | 4.1.1.85 | WP_026737210.1 | -
L-xylulose 5-phosphate 3-epimerase | L-Xylulose 5-phosphate => L-Ribulose 5-phosphate | cytosol | 5.1.3.22 | WP_006808540.1 or WP_026737211.1 | -
L-ribulose-phosphate 4-epimerase | L-Ribulose 5-phosphate <=> D-Xylulose 5-phosphate | cytosol | 5.1.3.4 | WP_006806491.1 or WP_006808540.1 | -
6-phospho-beta-glucosidase | H2O + 6pgg c => D-Glucose 6-phosphate + D-Glucose | cytosol | - | WP_026737070.1 | -
Cytidine hydrolase | Cytidine + H2O => Cytosine + D-Ribose | cytosol | 3.2.2.8 | WP_036056113.1 | -
Ribokinase | ATP + D-Ribose => ADP + H+ + Alpha-D-Ribose 5-phosphate | cytosol | 2.7.1.15 | WP_026737318.1 or WP_026737645.1 | -
Phosphopentomutase | Alpha-D-Ribose 1-phosphate <=> Alpha-D-Ribose 5-phosphate | cytosol | 5.4.2, 5.4.2.2, 5.4.2.7 | WP_006807573.1 or WP_026737965.1 | -
2,3-diaminopropionate amonnia lyase | 2,3-diaminopropionate + H2O => 2 Ammonium + Pyruvate | cytosol | 4.3.1.15 | WP_026737172.1 | -
2-dehydro-3-deoxygluconokinase | 2-Dehydro-3-deoxy-D-gluconate + ATP => 2-Dehydro-3-deoxy-D-gluconate 6-phosphate + ADP + H+ | cytosol | 2.7.1.45 | WP_051411766.1 | -
Deoxyribokinase | ATP + Deoxyribose => 2-Deoxy-D-ribose 5-phosphate + ADP + H+ | cytosol | 2.7.1.15 | WP_026737645.1 | -
Deoxyribose-phosphate aldolase | 2-Deoxy-D-ribose 5-phosphate => Acetaldehyde + Glyceraldehyde 3-phosphate | cytosol | 4.1.2.4 | WP_006807569.1 | -
Aldehyde dehydrogenase (acetaldehyde, NAD) | Acetaldehyde + H2O + NAD+ => Acetate + 2 H+ + NADH | cytosol | 1.2.1.5 | WP_026737391.1 or WP_026737629.1 | -
Aldehyde dehydrogenase (acetaldehyde, NADP) | Acetaldehyde + H2O + NADP+ => Acetate + 2 H+ + NADPH | cytosol | 1.2.1.5 | WP_026737629.1 | -
Tagatose-bisphosphate aldolase | D-Tagatose 1,6-biphosphate <=> Dihydroxyacetone phosphate + Glyceraldehyde 3-phosphate | cytosol | 4.1.2.40 | - | -
Glycerol-3-phosphate dehydrogenase (NADP) | Glycerol 3-phosphate + NADP+ <=> Dihydroxyacetone phosphate + H+ + NADPH | cytosol | 1.1.1.94 | WP_026737602.1 | -
Phosphopentomutase 2 (deoxyribose) | 2-Deoxy-D-ribose 1-phosphate <=> 2-Deoxy-D-ribose 5-phosphate | cytosol | 5.4.2.7 | WP_006807573.1 | -
Beta-fructofuranosidase | H2O + Sucrose 6-phosphate => D-Fructose + D-Glucose 6-phosphate | cytosol | 3.2.1.26 | WP_026737683.1 or WP_026738282.1 | -
Fructose-1-phosphate kinase | ATP + D-Fructose 1-phosphate => ADP + D-Fructose 1,6-bisphosphate + H+ | cytosol | 2.7.1.56 | WP_006806718.1 | -
A-galactosidase (melibiose) | H2O + Melibiose => D-Galactose + D-Glucose | cytosol | 3.2.1.22 | WP_026737613.1 | -
Galactokinase | ATP + D-Galactose <=> ADP + Alpha-D-Galactose 1-phosphate + H+ | cytosol | 2.7.1.6 | WP_026737111.1 | -
UDPglucose--hexose-1-phosphate uridylyltransferase | Alpha-D-Galactose 1-phosphate + UDPglucose <=> D-Glucose 1-phosphate + UDPgalactose | cytosol | 2.7.7.12 | - | -
UDPglucose 4-epimerase | UDPglucose <=> UDPgalactose | cytosol | 5.1.3.2 | WP_006807131.1 or WP_026737113.1 or WP_026737812.1 | -
Galactitol-1-phosphate dehydrogenase | Galactitol 1-phosphate + NAD+ <=> H+ + NADH + D-Tagatose 6-phosphate | cytosol | 1.1.1.251, 1.1.1. | - | -
Phosphofructokinase | ATP + D-Tagatose 6-phosphate => ADP + H+ + D-Tagatose 1,6-biphosphate | cytosol | 2.7.1.56 | WP_026737310.1 or WP_026737830.1 | -
Glycerol dehydrogenase | Glycerol + NAD+ => Dihydroxyacetone + H+ + NADH | cytosol | 1.1.1.6 | WP_026736822.1 | -
Glycerol kinase | ATP + Glycerol => ADP + Glycerol 3-phosphate + H+ | cytosol | 2.7.1.30 | WP_026738267.1 | -
Glucuronate 1-phosphate phosphatase (periplasm) | D-Glucuronate 1-phosphate + H2O => D-Glucuronate + Phosphate | periplasm | - | - | -
Hydroxypyruvate isomerase | Hydroxypyruvate <=> 2-Hydroxy-3-oxopropanoate | cytosol | 5.3.1.22 | - | -
Tartronate semialdehyde reductase | 2-Hydroxy-3-oxopropanoate + H+ + NADH <=> (R)-Glycerate + NAD+ | cytosol | 1.1.1.60 | - | -
Hydroxypyruvate reductase (NADH) | H+ + Hydroxypyruvate + NADH => (R)-Glycerate + NAD+ | cytosol | 1.1.1.81 | WP_026737819.1 | -
L-indonate 5-dehydrogenase (NADP) | 5-Dehydro-D-gluconate + H+ + NADPH => L-Idonate + NADP+ | cytosol | 1.1.1.264 | - | -
B-galactosidase | H2O + Lactose => D-Galactose + D-Glucose | cytosol | 3.2.1.23 | WP_026737904.1 | -
Lactaldehyde dehydrogenase | H2O + L-Lactaldehyde + NAD+ => 2 H+ + L-Lactate + NADH | cytosol | 1.2.1.22 | WP_026737629.1 | -
2-O-alpha-mannosyl-6-phosphate-D-glycerate hydrolase | H2O + 2(alpha-D-Mannosyl-6-phosphate)-D-glycerate => (R)-Glycerate + D-Mannose 6-phosphate | cytosol | 3.2.1.170 | WP_051411704.1 | -
Phosphomannomutase | D-Mannose 1-phosphate <=> D-Mannose 6-phosphate | cytosol | 5.4.2.8 | WP_026737056.1 | -
2-Oxobutanoate formate lyase | 2-Oxobutanoate + CoA => Formate + Propanoyl-CoA | cytosol | 2.3.1.54 | WP_026738048.1 or (WP_026738047.1 and WP_026738048.1) | -
Phosphoglycolate phosphatase | 2-Phosphoglycolate + H2O => Glycolate + Phosphate | cytosol | 3.1.3.18 | WP_026737434.1 | -
Ribose 5-phosphate phosphatase | H2O + Alpha-D-Ribose 5-phosphate => Phosphate + D-Ribose | periplasm | - | WP_006807643.1 or WP_026738186.1 | -
Sucrose hydrolyzing enzyme | H2O + Sucrose => D-Fructose + D-Glucose | cytosol | 3.2.1.48 | WP_026738282.1 | -
Trehalose-6-phosphate hydrolase | H2O + Alpha,alpha'-Trehalose 6-phosphate => D-Glucose 6-phosphate + D-Glucose | cytosol | 3.2.1.93 | WP_026737323.1 | -
UDPgalactose pyrophosphohydrolase | H2O + UDPgalactose => Alpha-D-Galactose 1-phosphate + 2 H+ + UMP | periplasm | 3.6.1.45 | - | -
D-galactose 1-phosphatase | Alpha-D-Galactose 1-phosphate + H2O => D-Galactose + Phosphate | periplasm | 3.1.3.94 | WP_026737852.1 or WP_051411767.1 | -
Uridine hydrolase | H2O + Uridine => D-Ribose + Uracil | cytosol | 3.2.2.3 | WP_036056113.1 | -
Xylose isomerase | D-Xylose <=> D-Xylulose | cytosol | 5.3.1.5 | WP_006808250.1 | -
Xylulokinase | ATP + D-Xylulose => ADP + H+ + D-Xylulose 5-phosphate | cytosol | 2.7.1.17 | WP_006808223.1 | -

Subsystem: Alternate Carbon Metabolism